bin5.mdl (vicru93/Community-scale-metabolic-modelling-in-AD): Inorganic Ion Transport and Metabolism
Organism: an organism or community that the file does not name
8 reactions and 37 genes.
The model file names no subsystems; reactions are grouped by the subsystem or pathway that their identifiers have in BiGG, VMH, KEGG or MetaCyc, so a group may be only a fragment of its pathway.

reaction | equation | compartment | EC | gene rule | PMID
Cadmium-translocating P-type ATPase | H2O [cytosol] + ATP [cytosol] + Cd2+ [cytosol] → ADP [cytosol] + Phosphate [cytosol] + H+ [cytosol] + Cd2+ [extracellular space] | several | 3.6.3.46, 3.6.3.3 | bin5_SPAdes_re-assembly_contigs.fa_assembly.RAST.CDS.883 and bin5_SPAdes_re-assembly_contigs.fa_assembly.RAST.CDS.2430 and bin5_SPAdes_re-assembly_contigs.fa_assembly.RAST.CDS.1174 and bin5_SPAdes_re-assembly_contigs.fa_assembly.RAST.CDS.259 | -
potassium irreversible transport via proton symporter | H+ [extracellular space] + K+ [extracellular space] ⇌ H+ [cytosol] + K+ [cytosol] | several | 2.A.37.-.- | (bin5_SPAdes_re-assembly_contigs.fa_assembly.RAST.CDS.488_mRNA and bin5_SPAdes_re-assembly_contigs.fa_assembly.RAST.CDS.488) or (bin5_SPAdes_re-assembly_contigs.fa_assembly.RAST.CDS.489_mRNA and bin5_SPAdes_re-assembly_contigs.fa_assembly.RAST.CDS.489) | -
phosphate-transporting ATPase | H2O [cytosol] + ATP [cytosol] + Phosphate [extracellular space] → ADP [cytosol] + 2 Phosphate [cytosol] + H+ [cytosol] | several | 7.3.2.1, 3.6.3.27 | bin5_SPAdes_re-assembly_contigs.fa_assembly.RAST.CDS.31 and bin5_SPAdes_re-assembly_contigs.fa_assembly.RAST.CDS.28 and bin5_SPAdes_re-assembly_contigs.fa_assembly.RAST.CDS.525 and bin5_SPAdes_re-assembly_contigs.fa_assembly.RAST.CDS.30 and bin5_SPAdes_re-assembly_contigs.fa_assembly.RAST.CDS.529 and bin5_SPAdes_re-assembly_contigs.fa_assembly.RAST.CDS.29 and bin5_SPAdes_re-assembly_contigs.fa_assembly.RAST.CDS.525_mRNA and bin5_SPAdes_re-assembly_contigs.fa_assembly.RAST.CDS.31_mRNA and bin5_SPAdes_re-assembly_contigs.fa_assembly.RAST.CDS.526_mRNA and bin5_SPAdes_re-assembly_contigs.fa_assembly.RAST.CDS.29_mRNA and bin5_SPAdes_re-assembly_contigs.fa_assembly.RAST.CDS.529_mRNA and bin5_SPAdes_re-assembly_contigs.fa_assembly.RAST.CDS.527 and bin5_SPAdes_re-assembly_contigs.fa_assembly.RAST.CDS.28_mRNA and bin5_SPAdes_re-assembly_contigs.fa_assembly.RAST.CDS.527_mRNA and bin5_SPAdes_re-assembly_contigs.fa_assembly.RAST.CDS.30_mRNA and bin5_SPAdes_re-assembly_contigs.fa_assembly.RAST.CDS.526 | -
zinc transport via ABC system | H2O [cytosol] + ATP [cytosol] + Zn2+ [extracellular space] → ADP [cytosol] + Phosphate [cytosol] + Zn2+ [cytosol] + H+ [cytosol] | several | 3.A.1.15.-, 7.2.2.s | bin5_SPAdes_re-assembly_contigs.fa_assembly.RAST.CDS.1504 and bin5_SPAdes_re-assembly_contigs.fa_assembly.RAST.CDS.1505 and bin5_SPAdes_re-assembly_contigs.fa_assembly.RAST.CDS.1504_mRNA and bin5_SPAdes_re-assembly_contigs.fa_assembly.RAST.CDS.1503 and bin5_SPAdes_re-assembly_contigs.fa_assembly.RAST.CDS.1505_mRNA and bin5_SPAdes_re-assembly_contigs.fa_assembly.RAST.CDS.1503_mRNA | -
Copper-transporting ATPase | H2O [cytosol] + ATP [cytosol] + Cu2+ [cytosol] → ADP [cytosol] + Phosphate [cytosol] + Cu2+ [extracellular space] + H+ [cytosol] | several | 3.6.3.4, 3.6.3.- | bin5_SPAdes_re-assembly_contigs.fa_assembly.RAST.CDS.883 and bin5_SPAdes_re-assembly_contigs.fa_assembly.RAST.CDS.2430 and bin5_SPAdes_re-assembly_contigs.fa_assembly.RAST.CDS.1174 and bin5_SPAdes_re-assembly_contigs.fa_assembly.RAST.CDS.259 | -
Proton sodium antiport | H+ [cytosol] + Na+ [extracellular space] ⇌ H+ [extracellular space] + Na+ [cytosol] | several | - | (bin5_SPAdes_re-assembly_contigs.fa_assembly.RAST.CDS.1888_mRNA and bin5_SPAdes_re-assembly_contigs.fa_assembly.RAST.CDS.1888) or (bin5_SPAdes_re-assembly_contigs.fa_assembly.RAST.CDS.102_mRNA and bin5_SPAdes_re-assembly_contigs.fa_assembly.RAST.CDS.102 and bin5_SPAdes_re-assembly_contigs.fa_assembly.RAST.CDS.2380 and bin5_SPAdes_re-assembly_contigs.fa_assembly.RAST.CDS.2380_mRNA) or bin5_SPAdes_re-assembly_contigs.fa_assembly.RAST.CDS.2622 | -
Mercury (Hg+2) ABC transporter (periplasm) | H2O [cytosol] + ATP [cytosol] + Hg2+ [cytosol] → ADP [cytosol] + Phosphate [cytosol] + H+ [cytosol] + Hg2+ [extracellular space] | several | - | bin5_SPAdes_re-assembly_contigs.fa_assembly.RAST.CDS.883 and bin5_SPAdes_re-assembly_contigs.fa_assembly.RAST.CDS.2430 and bin5_SPAdes_re-assembly_contigs.fa_assembly.RAST.CDS.1174 and bin5_SPAdes_re-assembly_contigs.fa_assembly.RAST.CDS.259 | -
enterobactin Fe(III) binding (spontaneous) | Enterobactin + fe3 ⇌ Fe-enterochlin | extracellular space | - | - | -